Cardiolipin Biosynthesis CL(11:0/14:0/17:0/25:0) (PW185708)

Organism: Homo sapiens
Category: Metabolic

Description:
Cardiolipin (CL) is an important component of the inner mitochondrial membrane where it constitutes about 20% of the total lipid composition. It is essential for the optimal function of numerous enzymes that are involved in mitochondrial energy metabolism (Wikipedia). Cardiolipin biosynthesis occurs mainly in the mitochondria, but there also exists an alternative synthesis route for CDP-diacylglycerol that takes place in the endoplasmic reticulum. This second route may supplement this pathway. All membrane-localized enzymes are coloured dark green in the image. First, dihydroxyacetone phosphate (or glycerone phosphate) from glycolysis is used by the cytosolic enzyme glycerol-3-phosphate dehydrogenase [NAD(+)] to synthesize sn-glycerol 3-phosphate. Second, the mitochondrial outer membrane enzyme glycerol-3-phosphate acyltransferase esterifies an acyl-group to the sn-1 position of sn-glycerol 3-phosphate to form 1-acyl-sn-glycerol 3-phosphate (lysophosphatidic acid or LPA). Third, the enzyme 1-acyl-sn-glycerol-3-phosphate acyltransferase converts LPA into phosphatidic acid (PA or 1,2-diacyl-sn-glycerol 3-phosphate) by esterifying an acyl-group to the sn-2 position of the glycerol backbone. PA is then transferred to the inner mitochondrial membrane to continue cardiolipin synthesis. Fourth, magnesium-dependent phosphatidate cytidylyltransferase catalyzes the conversion of PA into CDP-diacylglycerol. Fifth, CDP-diacylglycerol--glycerol-3-phosphate 3-phosphatidyltransferase synthesizes phosphatidylglycerophosphate (PGP). Sixth, phosphatidylglycerophosphatase and protein-tyrosine phosphatase dephosphorylates PGP to form phosphatidylglycerol (PG). Last, cardiolipin synthase catalyzes the synthesis of cardiolipin by transferring a phosphatidyl group from a second CDP-diacylglycerol to PG. It requires a divalent metal cation cofactor.

References:
PMID 16678169, PMID 21173190, PMID 22409430, PMID 16460752